A KEGG organism pathway
Organism: Achromobacter sp. HNDS-1 (Prokaryotes > Bacteria > Betaproteobacteria > Achromobacter)
Derived from the reference map by orthology, which does not show that the pathway is active here.
Only part of this genome's gene assignments is listed here.

[Interactions and regulation (reference wiring, genes placed by orthology)]
- Sulfate/Thiosulfate is linked to the complex of cysT + cysP (relation type not given).
- Orthophosphate is linked to the complex of pstA + pstC + pstS (relation type not given).
- Nitrate/Nitrite/Cyanate is linked to ntrB (relation type not given).
- L-Glutamine is linked to the complex of glnQ + glnP + glnH (relation type not given).
- Orthophosphoric monoester is linked to the complex of phnC + phnE + phnD (relation type not given).
- Taurine is linked to tauA (relation type not given).
- Alkanesulfonate is linked to ABFG95_24820 [ssuA] (relation type not given).
- Fe3+ is linked to the complex of ABFG95_08380 [afuB]/ABFG95_14670 [afuB] + ABFG95_08375 [afuA] (relation type not given).
- Molybdate is linked to modA (relation type not given).
- L-Amino acid is linked to ABFG95_27930 [aapM]/ABFG95_28095 [aapM] (relation type not given).
- Lipoprotein is linked to ABFG95_02855 [lolD] (relation type not given).
- Lipopolysaccharide is linked to the complex of lptB + lptG + lptF (relation type not given).
- Heme is linked to the complex of ccmA + ccmB (relation type not given).
- Betaine/Choline/L-Proline is linked to ABFG95_07425 [proX]/ABFG95_21215 [proX] (relation type not given).
- L-Valine/L-Leucine/L-Isoleucine is linked to the complex of ABFG95_12660 [livF]/ABFG95_19660 [livF] + livG group (livG, ABFG95_03480 [livG], ABFG95_05015 [livG], ABFG95_21190 [livG], ABFG95_21240 [livG]) + ABFG95_17030 [livM]/ABFG95_18070 [livM]/ABFG95_18590 [livM] + ABFG95_22950 [livH] + ABFG95_00320 [livK] group (ABFG95_00320 [livK], ABFG95_03495 [livK], ABFG95_12640 [livK], ABFG95_17425 [livK], ABFG95_17705 [livK], ABFG95_21180 [livK], ABFG95_29070 [livK]) (relation type not given).
- D-Methionine is linked to the complex of ABFG95_16475 [metN] + ABFG95_04220 [metI] + ABFG95_16485 [metQ]/ABFG95_19100 [metQ] (relation type not given).
- Urea is linked to urtE (relation type not given).
- Glutathione is linked to the complex of gsiD + gsiB (relation type not given).
- Phospholipid is linked to the complex of ABFG95_13930 [mlaF] + ABFG95_15850 [mlaC] (relation type not given).
- Adenosine/Inosine/Uridine is linked to ABFG95_15105 [nupC] (relation type not given).
- D-Xylose is linked to the complex of ABFG95_07390 [xylH] + xylF (relation type not given).
- Biotin is linked to ABFG95_21175 [bioY] (relation type not given).
- Biotin is linked to ABFG95_21175 [bioY] (relation type not given).
- sn-Glycerol 3-phosphate is linked to ugpE (relation type not given).

[Genes]
- ABFG95_03480: ABC transporter ATP-binding protein [K01995]
- ABFG95_05015: branched-chain amino acid ABC transporter ATP-binding protein/permease [K01995]
- ABFG95_21190: branched-chain amino acid ABC transporter ATP-binding protein/permease [K01995]
- ABFG95_21240: ABC transporter ATP-binding protein [K01995]
- livG (ABFG95_29055): high-affinity branched-chain amino acid ABC transporter ATP-binding protein LivG [K01995]
- ABFG95_12660: ABC transporter ATP-binding protein [K01996]
- ABFG95_19660: ABC transporter ATP-binding protein [K01996]
- ABFG95_22950: ABC transporter permease [K01997]
- ABFG95_17030: branched-chain amino acid ABC transporter permease [K01998]
- ABFG95_18070: branched-chain amino acid ABC transporter permease [K01998]
- ABFG95_18590: branched-chain amino acid ABC transporter permease [K01998]
- ABFG95_00320: ABC transporter substrate-binding protein [K01999]
- ABFG95_03495: branched-chain amino acid ABC transporter substrate-binding protein [K01999]
- ABFG95_12640: ABC transporter substrate-binding protein [K01999]
- ABFG95_17425: ABC transporter substrate-binding protein [K01999]
- ABFG95_17705: ABC transporter substrate-binding protein [K01999]
- ABFG95_21180: ABC transporter substrate-binding protein [K01999]
- ABFG95_29070: branched-chain amino acid ABC transporter substrate-binding protein [K01999]
- ABFG95_07425: ABC transporter substrate-binding protein [K02002]
- ABFG95_21215: ABC transporter substrate-binding protein [K02002]
- ABFG95_08380: iron ABC transporter permease [K02011]
- ABFG95_14670: ABC transporter permease subunit [K02011]
- ABFG95_08375: extracellular solute-binding protein [K02012]
- modA (ABFG95_07235): molybdate transport system substrate-binding protein [K02020]
- pstC (ABFG95_08305): phosphate transport system permease protein [K02037]
- pstA (ABFG95_08300): phosphate transport system permease protein [K02038]
- pstS (ABFG95_08310): phosphate transport system substrate-binding protein [K02040]
- phnC (ABFG95_08875): phosphonate transport system ATP-binding protein [K02041; EC 7.3.2.2]
- phnC (ABFG95_10825): phosphonate transport system ATP-binding protein [K02041; EC 7.3.2.2]
- phnE (ABFG95_08865): phosphonate transport system permease protein [K02042]
- phnE (ABFG95_10830): phosphonate transport system permease protein [K02042]
- phnE (ABFG95_10835): phosphonate transport system permease protein [K02042]
- phnD (ABFG95_08870): phosphonate transport system substrate-binding protein [K02044]
- phnD (ABFG95_10820): phosphonate transport system substrate-binding protein [K02044]
- cysT (ABFG95_22265): sulfate/thiosulfate transport system permease protein [K02046]
- cysT (ABFG95_28055): sulfate/thiosulfate transport system permease protein [K02046]
- cysP (ABFG95_28060): sulfate/thiosulfate transport system substrate-binding protein [K02048]
- ABFG95_13930: ATP-binding cassette domain-containing protein [K02065]
- ABFG95_16475: methionine ABC transporter ATP-binding protein [K02071]
- ABFG95_04220: methionine ABC transporter permease [K02072]
- ABFG95_16485: MetQ/NlpA family ABC transporter substrate-binding protein [K02073]
- ABFG95_19100: MetQ/NlpA family ABC transporter substrate-binding protein [K02073]
- ccmA (ABFG95_25495): heme exporter protein A [K02193; EC 7.6.2.5]
- ccmB (ABFG95_25490): heme exporter protein B [K02194]
- ccmD (ABFG95_25480): heme exporter protein D [K02196]
- ABFG95_21175: biotin transporter BioY [K03523]
- ABFG95_19580: MacB family efflux pump subunit [K05685; EC 7.6.2.-]
- ugpE (ABFG95_29095): sn-glycerol-3-phosphate ABC transporter permease UgpE [K05815]
- lptB (ABFG95_13265): lipopolysaccharide export system ATP-binding protein [K06861; EC 7.5.2.5]
- lptF (ABFG95_21505): lipopolysaccharide export system permease protein [K07091]
- ABFG95_15850: ABC transporter substrate-binding protein [K07323]
- ABFG95_02855: ATP-binding cassette domain-containing protein [K09810; EC 7.6.2.-]
- ABFG95_27930: amino acid ABC transporter permease [K09971]
- ABFG95_28095: amino acid ABC transporter permease [K09971]
- glnH (ABFG95_00255): glutamine transport system substrate-binding protein [K10036]
- glnP (ABFG95_00250): glutamine transport system permease protein [K10037]
- glnQ (ABFG95_00245): glutamine transport system ATP-binding protein [K10038; EC 7.4.2.1]
- xylF (ABFG95_07380): D-xylose transport system substrate-binding protein [K10543]
- ABFG95_07390: sugar ABC transporter permease [K10544]
- lptG (ABFG95_17830): lipopolysaccharide export system permease protein [K11720]
- urtE (ABFG95_09510): urea ABC transporter ATP-binding subunit UrtE [K11963]
- gsiB (ABFG95_21625): glutathione transport system substrate-binding protein [K13889]
- gsiD (ABFG95_21635): glutathione transport system permease protein [K13891]
- ABFG95_10375: ABC transporter ATP-binding protein [K14699; EC 7.-.-.-]
- tauA (ABFG95_27135): taurine transport system substrate-binding protein [K15551]
- ABFG95_24820: ABC transporter substrate-binding protein [K15553]
- ntrB (ABFG95_04445): nitrate/nitrite transport system permease protein [K15577]
- ntrB (ABFG95_09095): nitrate/nitrite transport system permease protein [K15577]
- cydC (ABFG95_13210): ATP-binding cassette, subfamily C, bacterial CydC [K16012]
- cydD (ABFG95_13215): ATP-binding cassette, subfamily C, bacterial CydD [K16013]
- ABFG95_25800: ABC transporter ATP-binding protein [K16014]
- ABFG95_15105: ABC transporter permease [K23536]

Name of this pathway: ABC transporters - Achromobacter sp. HNDS-1
KEGG pathway achh02010
Class: Environmental Information Processing > Membrane transport

The ATP-binding cassette (ABC) transporters form one of the largest known protein families, and are widespread in bacteria, archaea, and eukaryotes. They couple ATP hydrolysis to active transport of a wide variety of substrates such as ions, sugars, lipids, sterols, peptides, proteins, and drugs. The structure of a prokaryotic ABC transporter usually consists of three components; typically two integral membrane proteins each having six transmembrane segments, two peripheral proteins that bind and hydrolyze ATP, and a periplasmic (or lipoprotein) substrate-binding protein. Many of the genes for the three components form operons as in fact observed in many bacterial and archaeal genomes. On the other hand, in a typical eukaryotic ABC transporter, the membrane spanning protein and the ATP-binding protein are fused, forming a multi-domain protein with the membrane-spanning domain (MSD) and the nucleotide-binding domain (NBD).
